Path2Models BMID000000140776: Cyanoamino acid metabolism
Organism: Lactobacillus acidophilus (strain 30SC)
3 reactions and 8 genes.
The model assigns no subsystems; reactions are grouped by the KEGG pathway of their KEGG reaction, so a group may be only a fragment of its pathway. Arrows are two-way because the pipeline did not curate directions.

- (6R)-5,10-methylenetetrahydrofolate + H2O + glycine <=> L-serine + (6S)-5,6,7,8-tetrahydrofolate in the intracellular. 5,10-Methylenetetrahydrofolate:glycine hydroxymethyltransferase (EC 2.1.2.1), encoded by LAC30SC_01210 or MetaCyc_GHOY_251_MONOMER. KEGG R00945.
- H(+) + diphosphate(3-) + AMP + L-asparagine zwitterion <=> NH4(+) + ATP + L-aspartate(1-) in the intracellular. L-aspartate:ammonia ligase (AMP-forming) (EC 6.3.1.1, 6.3.5.4), encoded by LAC30SC_10285 or LAC30SC_00725 or LAC30SC_09125 or MetaCyc_GHOY_154_MONOMER or MetaCyc_GHOY_2031_MONOMER. KEGG R00483.
- NH4(+) + L-aspartate(1-) <=> L-asparagine zwitterion + H2O in the intracellular. L-Asparagine amidohydrolase (EC 3.5.1.1, 3.5.1.38, 3.5.5.4), encoded by LAC30SC_09125 or LAC30SC_00725 or LAC30SC_10285 or MetaCyc_GHOY_1803_MONOMER. KEGG R00485.